One subsystem of KBase model GCF_000217815.1, a genome-scale metabolic model of Pseudothermotoga thermarum DSM 5069: 21 reactions and 29 genes.
The model file names no subsystems; reactions are grouped by the subsystem or pathway that their identifiers have in BiGG, VMH, KEGG or MetaCyc, so a group may be only a fragment of its pathway.

reaction | equation | compartment | EC | gene rule | PMID
ATP:L-aspartate 4-phosphotransferase | ATP + L-Aspartate ⇌ ADP + 4-Phospho-L-aspartate | cytosol | 2.7.2.4 | THETH_RS02670 | -
L-Aspartate-4-semialdehyde:NADP+ oxidoreductase (phosphorylating) | NADPH + H+ + 4-Phospho-L-aspartate → NADP + Phosphate + L-Aspartate4-semialdehyde | cytosol | 1.2.1.11 | THETH_RS02650 | -
L-Homoserine:NAD+ oxidoreductase | NAD + L-Homoserine ⇌ NADH + H+ + L-Aspartate4-semialdehyde | cytosol | 1.1.1.3 | THETH_RS01960 | -
L-Homoserine:NADP+ oxidoreductase | NADP + L-Homoserine ⇌ NADPH + H+ + L-Aspartate4-semialdehyde | cytosol | 1.1.1.3 | THETH_RS01960 | -
ATP:(R)-glycerate 3-phosphotransferase | ATP + Glycerate ⇌ ADP + H+ + 3-Phosphoglycerate | cytosol | 2.7.1.31 | THETH_RS07025 | -
3-Phospho-D-glycerate:NAD+ 2-oxidoreductase | NAD + 3-Phosphoglycerate ⇌ NADH + H+ + 3-Phosphonooxypyruvate | cytosol | 1.1.1.95 | THETH_RS00330 and THETH_RS09220 and THETH_RS08815 and THETH_RS02765 | -
Sarcosine:oxygen oxidoreductase (demethylating) | H2O + O2 + Sarcosine → H2O2 + Glycine + Formaldehyde | cytosol | 1.5.3.1 | THETH_RS10330 and THETH_RS05010 and THETH_RS06935 and THETH_RS02135 | -
5,10-Methylenetetrahydrofolate:glycine hydroxymethyltransferase | H2O + Glycine + 5-10-Methylenetetrahydrofolate ⇌ L-Serine + Tetrahydrofolate | cytosol | 2.1.2.1 | THETH_RS03050 | -
L-serine ammonia-lyase | L-Serine → NH3 + Pyruvate | cytosol | 4.2.1.13, 4.3.1.17, 4.3.1.19 | THETH_RS09550 and THETH_RS09555 | -
L-serine hydro-lyase [adding 1-C-(indol-3-yl)glycerol 3-phosphate; L-tryptophan and glyceraldehyde-3-phosphate-forming] | L-Serine + Indoleglycerol phosphate → H2O + L-Tryptophan + Glyceraldehyde3-phosphate | cytosol | 4.2.1.20 | THETH_RS02455 and THETH_RS02450 | -
S-aminomethyldihydrolipoylprotein:(6S)-tetrahydrofolate aminomethyltransferase (ammonia-forming) | Tetrahydrofolate + S-Aminomethyldihydrolipoylprotein → NH3 + 5-10-Methylenetetrahydrofolate + Dihydrolipolprotein | cytosol | 2.1.2.10 | THETH_RS09490 and THETH_RS09495 | -
dihydrolipoylprotein:NAD+ oxidoreductase | NAD + Dihydrolipolprotein ⇌ NADH + H+ + Lipoylprotein | cytosol | 1.8.1.4 | THETH_RS02125 or THETH_RS09495 or (THETH_RS09500 and THETH_RS09495 and THETH_RS09505) | -
glycine:lipoylprotein oxidoreductase (decarboxylating and acceptor-aminomethylating) | Glycine + H+ + Lipoylprotein → CO2 + S-Aminomethyldihydrolipoylprotein | cytosol | 1.4.4.2 | THETH_RS09505 or THETH_RS09500 | -
Acetyl-CoA:glycine C-acetyltransferase | Acetyl-CoA + Glycine ⇌ CoA + L-2-Amino-acetoacetate | cytosol | 2.3.1.29 | THETH_RS10055 | -
L-Threonine:NAD+ oxidoreductase | NAD + L-Threonine ⇌ NADH + H+ + L-2-Amino-acetoacetate | cytosol | 1.1.1.103 | THETH_RS10050 and THETH_RS05505 | -
Succinyl-CoA:glycine C-succinyl-transferase(decarboxylating) | Glycine + H+ + Succinyl-CoA → CoA + CO2 + 5-Aminolevulinate | cytosol | 2.3.1.37 | - | -
D-Glycerate:NADP+ 2-oxidoreductase | NADP + Glycerate ⇌ NADPH + H+ + Hydroxypyruvate | cytosol | 1.1.1.79, 1.1.1.81 | THETH_RS02760 | -
D-Glycerate:NAD+ 2-oxidoreductase | NAD + Glycerate ⇌ NADH + H+ + Hydroxypyruvate | cytosol | 1.1.1.26, 1.1.1.29, 1.1.1.81 | THETH_RS02760 | -
ATP:L-homoserine O-phosphotransferase | ATP + L-Homoserine ⇌ ADP + H+ + O-Phospho-L-homoserine | cytosol | 2.7.1.39 | THETH_RS01950 | -
O-phospho-L-homoserine phosphate-lyase (adding water;L-threonine-forming) | H2O + O-Phospho-L-homoserine → Phosphate + L-Threonine | cytosol | 4.2.3.1, 4.2.99.2 | THETH_RS01955 | -
L-threonine ammonia-lyase (2-oxobutanoate-forming) | L-Threonine → NH3 + 2-Oxobutyrate | cytosol | 4.3.1.19 | THETH_RS06995 | -

Subsystem: Glycine, serine and threonine metabolism